Pentose and glucuronate interconversions in Bradyrhizobium japonicum (strain USDA 110)
Subsystem of Path2Models BMID000000140454, a genome-scale metabolic model of Bradyrhizobium japonicum (strain USDA 110). It holds 15 reactions and 30 genes.
The model assigns no subsystems; reactions are grouped by the KEGG pathway of their KEGG reaction, so a group may be only a fragment of its pathway. Arrows are two-way because the pipeline did not curate directions.

1. D-Ribulose-5-phosphate 3-epimerase, EC 5.1.3.1
   D-xylulose 5-phosphate(2-) <=> D-ribulose 5-phosphate(2-)  (intracellular)
   Genes: blr2588 or blr5680 or MetaCyc_GJEJ_2611_MONOMER or MetaCyc_GJEJ_5727_MONOMER

2. ATP:D-ribulose 5-phosphotransferase, EC 2.7.1.16, 2.7.1.47
   H(+) + D-ribulose 5-phosphate(2-) + ADP <=> ATP + D-Ribulose  (intracellular)
   Genes: blr3226

3. Ribitol:NAD+ 2-oxidoreductase, EC 1.1.1.56
   H(+) + NADH(2-) + D-Ribulose <=> D-ribitol + NAD(+)  (intracellular)
   Genes: bll6662

4. UDP-glucose:NAD+ 6-oxidoreductase, EC 1.1.1.22
   H2O + UDP-D-glucose(2-) + 2 NAD(+) <=> 3 H(+) + 2 NADH(2-) + UDP-alpha-D-glucuronate(3-)  (intracellular)
   Genes: bll8129 or blr2383 or MetaCyc_GJEJ_2405_MONOMER or MetaCyc_GJEJ_8187_MONOMER

5. D-Mannonate:NAD+ 5-oxidoreductase, EC 1.1.1.57
   H(+) + NADH(2-) + D-fructuronate <=> D-mannonate + NAD(+)  (intracellular)
   Genes: blr6836

6. D-mannonate hydro-lyase, EC 4.2.1.8
   H2O + 2-dehydro-3-deoxy-D-gluconate <=> D-mannonate  (intracellular)
   Genes: bll6830 or MetaCyc_GJEJ_6881_MONOMER

7. 2-Dehydro-3-deoxy-D-gluconate:NAD+ 5-oxidoreductase, EC 1.1.1.125, 1.1.1.127
   H(+) + NADH(2-) + 3-deoxy-D-glycero-hexo-2,5-diulosonate <=> 2-dehydro-3-deoxy-D-gluconate + NAD(+)  (intracellular)
   Genes: bll1082 or bll4353

8. D-altronate hydro-lyase (2-dehydro-3-deoxy-D-gluconate-forming), EC 4.2.1.7
   H2O + 2-dehydro-3-deoxy-D-gluconate <=> D-altronate  (intracellular)
   Genes: blr2974

9. ATP:D-xylulose 5-phosphotransferase, EC 2.7.1.17
   H(+) + D-xylulose 5-phosphate(2-) + ADP <=> ATP + D-Xylulose  (intracellular)
   Genes: bll5785 or blr1119

10. D-xylose aldose-ketose-isomerase, EC 5.3.1.5
   D-xylose <=> D-Xylulose  (intracellular)
   Genes: blr1120

11. UTP:alpha-D-glucose-1-phosphate uridylyltransferase, EC 2.7.7.9
   H(+) + diphosphate(3-) + UDP-D-glucose(2-) <=> H(+) + UTP (3-) + alpha-D-glucose 1-phosphate(2-)  (intracellular)
   Genes: blr1499 or MetaCyc_GJEJ_1517_MONOMER

12. Pectin pectylhydrolase, EC 3.1.1.11
   H2O + a pectin <=> methanol + Pectate  (intracellular)
   Genes: blr1994

13. Poly(1,4-alpha-D-galacturonate) galacturonohydrolase, EC 3.2.1.15, 3.2.1.67
   H2O + Pectate <=> alpha-D-galacturonate + Pectate  (intracellular)
   Genes: blr1993

14. Poly(1,4-alpha-D-galacturonate) glycanohydrolase, EC 3.2.1.15
   H2O + Pectate <=> alpha-D,alpha-D-digalacturonate + Pectate  (intracellular)
   Genes: blr1993

15. 2,5-dioxopentanoate:NADP+ 5-oxidoreductase, EC 1.2.1.-, 1.2.1.26, 1.2.1.3
   H2O + NADP(+) + 2,5-dioxopentanoate <=> 2 H(+) + 2-oxoglutarate + NADPH  (intracellular)
   Genes: bll4784 or bll6322 or bll7607 or blr2816 or blr3776 or blr5873 or MetaCyc_GJEJ_815_MONOMER